# Cardiolipin Biosynthesis CL(i-12:0/i-14:0/i-15:0/a-13:0)[rac] (SMP0390491)

Organism: Homo sapiens
Category: Metabolite Pathway / Metabolic

## Reactions among these elements
1. Dihydroxyacetone phosphate + NADH => Glycerol 3-phosphate + NAD; enzyme: Glycerol-3-phosphate dehydrogenase [NAD(+)], cytoplasmic (GPD1)
2. Isododecanoyl-CoA + Glycerol 3-phosphate => Coenzyme A + LysoPA(i-12:0/0:0); enzyme: Glycerol-3-phosphate acyltransferase (GPAM)
3. LysoPA(i-12:0/0:0) + Isotetradecanoyl-CoA => PA(i-12:0/i-14:0) + Coenzyme A; enzyme: 1-Acyl-sn-glycerol-3-phosphate acyltransferase epsilon (AGPAT5)
4. Cytidine triphosphate + PA(i-12:0/i-14:0) => Pyrophosphate + CDP-DG(i-12:0/i-14:0); enzyme: Phosphatidate cytidylyltransferase 2 (CDS2)
5. CDP-DG(i-12:0/i-14:0) + Glycerol 3-phosphate => PGP(i-12:0/i-14:0) + Cytidine monophosphate; enzyme: CDP-diacylglycerol--glycerol-3-phosphate 3-phosphatidyltransferase, mitochondrial (PGS1)

## Proteins
Glycerol-3-phosphate dehydrogenase [NAD(+)], cytoplasmic (GPD1, P21695); 1-Acyl-sn-glycerol-3-phosphate acyltransferase epsilon (AGPAT5, Q9NUQ2); Phosphatidate cytidylyltransferase 2 (CDS2, O95674); CDP-diacylglycerol--glycerol-3-phosphate 3-phosphatidyltransferase, mitochondrial (PGS1, Q32NB8); Phosphatidylglycerophosphatase and protein-tyrosine phosphatase 1 (PTPMT1, Q8WUK0); Cardiolipin synthase (CRLS1, Q9UJA2); Glycerol-3-phosphate acyltransferase

## Genes in the diagram
GPAM

## Metabolites
CDP-DG(i-12:0/i-14:0); CDP-DG(i-15:0/a-13:0); Coenzyme A; Cytidine monophosphate; Cytidine triphosphate; Dihydroxyacetone phosphate; Glycerol 3-phosphate; Hydrogen Ion; Isododecanoyl-CoA; Isotetradecanoyl-CoA; LysoPA(i-12:0/0:0); NAD; NADH; PA(i-12:0/i-14:0); PG(16:0/16:0); PGP(i-12:0/i-14:0); Phosphate; Pyrophosphate; Water

## Description
Cardiolipin (CL) is an important component of the inner mitochondrial membrane where it constitutes about 20% of the total lipid composition. It is essential for the optimal function of numerous enzymes that are involved in mitochondrial energy metabolism (Wikipedia). Cardiolipin biosynthesis occurs mainly in the mitochondria, but there also exists an alternative synthesis route for CDP-diacylglycerol that takes place in the endoplasmic reticulum. This second route may supplement this pathway. All membrane-localized enzymes are coloured dark green in the image. First, dihydroxyacetone phosphate (or glycerone phosphate) from glycolysis is used by the cytosolic enzyme glycerol-3-phosphate dehydrogenase [NAD(+)] to synthesize sn-glycerol 3-phosphate. Second, the mitochondrial outer membrane enzyme glycerol-3-phosphate acyltransferase esterifies an acyl-group to the sn-1 position of sn-glycerol 3-phosphate to form 1-acyl-sn-glycerol 3-phosphate (lysophosphatidic acid or LPA). Third, the enzyme 1-acyl-sn-glycerol-3-phosphate acyltransferase converts LPA into phosphatidic acid (PA or 1,2-diacyl-sn-glycerol 3-phosphate) by esterifying an acyl-group to the sn-2 position of the glycerol backbone. PA is then transferred to the inner mitochondrial membrane to continue cardiolipin synthesis. Fourth, magnesium-dependent phosphatidate cytidylyltransferase catalyzes the conversion of PA into CDP-diacylglycerol. Fifth, CDP-diacylglycerol--glycerol-3-phosphate 3-phosphatidyltransferase synthesizes phosphatidylglycerophosphate (PGP). Sixth, phosphatidylglycerophosphatase and protein-tyrosine phosphatase dephosphorylates PGP to form phosphatidylglycerol (PG). Last, cardiolipin synthase catalyzes the synthesis of cardiolipin by transferring a phosphatidyl group from a second CDP-diacylglycerol to PG. It requires a divalent metal cation cofactor.

## References
PMID 16678169, PMID 21173190, PMID 22409430, PMID 18238778, PMID 16460752, PMID 24549054, PMID 7772607, PMID 14702039, PMID 17974005